Cardiolipin Biosynthesis CL(18:4(6Z,9Z,12Z,15Z)/20:4(5Z,8Z,11Z,14Z)/14:0/16:0) (SMP0249950)

Organism: Homo sapiens
Category: Metabolite Pathway / Metabolic

Description:
Cardiolipin (CL) is an important component of the inner mitochondrial membrane where it constitutes about 20% of the total lipid composition. It is essential for the optimal function of numerous enzymes that are involved in mitochondrial energy metabolism (Wikipedia). Cardiolipin biosynthesis occurs mainly in the mitochondria, but there also exists an alternative synthesis route for CDP-diacylglycerol that takes place in the endoplasmic reticulum. This second route may supplement this pathway. All membrane-localized enzymes are coloured dark green in the image. First, dihydroxyacetone phosphate (or glycerone phosphate) from glycolysis is used by the cytosolic enzyme glycerol-3-phosphate dehydrogenase [NAD(+)] to synthesize sn-glycerol 3-phosphate. Second, the mitochondrial outer membrane enzyme glycerol-3-phosphate acyltransferase esterifies an acyl-group to the sn-1 position of sn-glycerol 3-phosphate to form 1-acyl-sn-glycerol 3-phosphate (lysophosphatidic acid or LPA). Third, the enzyme 1-acyl-sn-glycerol-3-phosphate acyltransferase converts LPA into phosphatidic acid (PA or 1,2-diacyl-sn-glycerol 3-phosphate) by esterifying an acyl-group to the sn-2 position of the glycerol backbone. PA is then transferred to the inner mitochondrial membrane to continue cardiolipin synthesis. Fourth, magnesium-dependent phosphatidate cytidylyltransferase catalyzes the conversion of PA into CDP-diacylglycerol. Fifth, CDP-diacylglycerol--glycerol-3-phosphate 3-phosphatidyltransferase synthesizes phosphatidylglycerophosphate (PGP). Sixth, phosphatidylglycerophosphatase and protein-tyrosine phosphatase dephosphorylates PGP to form phosphatidylglycerol (PG). Last, cardiolipin synthase catalyzes the synthesis of cardiolipin by transferring a phosphatidyl group from a second CDP-diacylglycerol to PG. It requires a divalent metal cation cofactor.

Reactions among these elements:
1. Dihydroxyacetone phosphate + NADH => Glycerol 3-phosphate + NAD; catalyst: Glycerol-3-phosphate dehydrogenase [NAD(+)], cytoplasmic (GPD1)
2. Stearidonoyl-CoA + Glycerol 3-phosphate => Coenzyme A + LysoPA(18:4(6Z,9Z,12Z,15Z)/0:0); catalyst: Glycerol-3-phosphate acyltransferase (GPAM)
3. LysoPA(18:4(6Z,9Z,12Z,15Z)/0:0) + Arachidonyl-CoA => Coenzyme A + PA(18:4(6Z,9Z,12Z,15Z)/20:4(5Z,8Z,11Z,14Z)); catalyst: 1-Acyl-sn-glycerol-3-phosphate acyltransferase epsilon

Proteins:
Glycerol-3-phosphate dehydrogenase [NAD(+)], cytoplasmic (GPD1, P21695); 1-Acyl-sn-glycerol-3-phosphate acyltransferase epsilon (AGPAT5, Q9NUQ2); Phosphatidate cytidylyltransferase 2 (CDS2, O95674); CDP-diacylglycerol--glycerol-3-phosphate 3-phosphatidyltransferase, mitochondrial (PGS1, Q32NB8); Phosphatidylglycerophosphatase and protein-tyrosine phosphatase 1 (PTPMT1, Q8WUK0); Cardiolipin synthase (CRLS1, Q9UJA2); Glycerol-3-phosphate acyltransferase

Genes in the diagram:
GPAM

Metabolites:
Arachidonyl-CoA; CDP-DG(14:0/16:0); Coenzyme A; Cytidine monophosphate; Cytidine triphosphate; Dihydroxyacetone phosphate; Glycerol 3-phosphate; Hydrogen Ion; LysoPA(18:4(6Z,9Z,12Z,15Z)/0:0); NAD; NADH; PA(18:4(6Z,9Z,12Z,15Z)/20:4(5Z,8Z,11Z,14Z)); PG(16:0/16:0); Phosphate; Pyrophosphate; Stearidonoyl-CoA; Water

References:
PMID 16678169, PMID 21173190, PMID 22409430, PMID 18238778, PMID 16460752, PMID 24549054, PMID 7772607, PMID 14702039, PMID 17974005